Glyoxylate Metabolism in an organism or community that the file does not name
Subsystem of NL_bin_6_pep (JianfengLiu1/Biohydrogen_GEMs_iMeta), a genome-scale metabolic model of an organism or community that the file does not name. It holds 3 reactions and 1 gene.
The model file names no subsystems; reactions are grouped by the subsystem or pathway that their identifiers have in BiGG, VMH, KEGG or MetaCyc, so a group may be only a fragment of its pathway.

1. Glycolate dehydrogenase (NAD) (GLYCLTDx), EC 1.1.1.26, 1.1.1.29, 1.1.1.79
   Glyoxylate + H+ + Nicotinamide adenine dinucleotide - reduced => Glycolate + Nicotinamide adenine dinucleotide  (cytosol)
   Genes: NL_bin_6_GM000277
   Rhea 18229, 18230; KEGG R00717; MetaNetX MNXR100331

2. Glycolate dehydrogenase (NADP) (GLYCLTDy), EC 1.1.1.79
   Glyoxylate + H+ + Nicotinamide adenine dinucleotide phosphate - reduced => Glycolate + Nicotinamide adenine dinucleotide phosphate  (cytosol)
   Genes: NL_bin_6_GM000277
   Rhea 10992, 10993; KEGG R00465; MetaNetX MNXR100332

3. OXACOAL, EC 6.2.1.8
   ATP + Coenzyme A + Oxalate <=> AMP + Oxalyl-CoA + Diphosphate  (cytosol)
   Rhea 18293, 18294; KEGG R01558; MetaNetX MNXR102232